Butanoate metabolism in Acinetobacter baumannii OIFC047
Subsystem of AGORA2 Acinetobacter baumannii OIFC047, a genome-scale metabolic model of Acinetobacter baumannii OIFC047, version 2.01. It holds 12 reactions and 24 genes.

1. Acetyl-CoA:acetoacetyl-CoA transferase, reversible, EC 2.8.3.8
   Acetoacetyl-CoA + Acetate <-> Acetoacetate + Acetyl-CoA  (cytosol)
   Genes: unknown gene and ACIN5047_RS12060
   MetaNetX MNXR340

2. acetoin dehydrogenase complex, EC 2.3.1.190
   (R)-Acetoin + CoA + NAD+ <-> Acetaldehyde + Acetyl-CoA + H+ + NADH  (cytosol)
   Genes: ACIN5047_RS12220 and ACIN5047_RS12230 and ACIN5047_RS12215 and ACIN5047_RS12225
   MetaNetX MNXR9077

3. Acetyl-CoA:butyrate-CoA transferase, reversible, EC 2.8.3.8
   Acetate + Butanoyl-CoA <-> Acetyl-CoA + Butyrate  (cytosol)
   Genes: ACIN5047_RS12060 and unknown gene
   MetaNetX MNXR980

4. acyl-CoA dehydrogenase (hexanoyl-CoA), EC 1.3.8.1
   H+ + trans-Hex-2-enoyl-CoA + NADH <-> Hexanoyl-CoA (n-C6:0CoA) + NAD+  (cytosol)
   Genes: ACIN5047_RS13605 or ACIN5047_RS04785 or ACIN5047_RS13985 or ACIN5047_RS08850 or ACIN5047_RS15640 or ACIN5047_RS15940
   MetaNetX MNXR413

5. R R butanediol dehydrogenase, EC 1.1.1.4
   R R 2 3 Butanediol + NAD+ <-> (R)-Acetoin + H+ + NADH  (cytosol)
   Genes: ACIN5047_RS12205
   MetaNetX MNXR79587

6. Hydroxymethylglutaryl-CoA lyase, EC 4.1.3.4
   Hydroxymethylglutaryl-CoA -> Acetoacetate + Acetyl-CoA  (cytosol)
   Genes: ACIN5047_RS06540
   MetaNetX MNXR2984

7. malate decarboxylating oxidoreductase (decarboxylating), EC 1.1.1.83
   D-Malate + NAD+ -> CO2 + NADH + Pyruvate  (cytosol)
   Genes: ACIN5047_RS09715 and ACIN5047_RS09715
   MetaNetX MNXR3382

8. acetoacetyl-CoA reductase reversible
   Acetoacetyl-CoA + H+ + NADPH -> (S)-3-hydroxybutanoyl-CoA(4-) + NADP+  (cytosol)
   Genes: ACIN5047_RS06610

9. (S)-3-Hydroxybutanoyl-coa[c] 3-epimerase, EC 5.1.2.3
   (S)-3-hydroxybutanoyl-CoA(4-) <-> (R)-3-hydroxybutanoyl-CoA(4-)  (cytosol)
   Genes: ACIN5047_RS07060 or ACIN5047_RS10415
   MetaNetX MNXR6494

10. (S,S)-Butane-2,3-diol:NAD+ oxidoreductase, EC 1.1.1.76
   (S,S)-2,3-Butanediol + NAD+ <-> (S)-Acetoin + H+ + NADH  (cytosol)
   Genes: ACIN5047_RS12205 or ACIN5047_RS12210
   MetaNetX MNXR7182

11. acyl-CoA dehydrogenase (butanoyl-CoA), EC 1.3.8.1
   crotonoyl-CoA(4-) + H+ + NADH <-> Butanoyl-CoA + NAD+  (cytosol)
   Genes: (ACIN5047_RS15640 or ACIN5047_RS15940 or ACIN5047_RS13985 or ACIN5047_RS08850 or ACIN5047_RS13605 or ACIN5047_RS04785) or (ACIN5047_RS10190 or ACIN5047_RS06595 or ACIN5047_RS14025 or ACIN5047_RS07840 or ACIN5047_RS14945)
   MetaNetX MNXR410

12. acyl-CoA dehydrogenase (butanoyl-CoA)
   Butanoyl-CoA + FAD -> crotonoyl-CoA(4-) + FADH2  (cytosol)
   Genes: ACIN5047_RS06520